G2M07 (sirno/niche_expansion_data): Oxidative Phosphorylation
Organism: an organism or community that the file does not name
22 reactions and 40 genes.
The model file names no subsystems; reactions are grouped by the subsystem or pathway that their identifiers have in BiGG, VMH, KEGG or MetaCyc, so a group may be only a fragment of its pathway.

- ADP [cytosol] + Phosphate [cytosol] + 4 H+ [periplasm] => ATP [cytosol] + 3 H+ [cytosol] + H2O [cytosol]. ATP synthase (four protons for one ATP) (periplasm) (EC 3.6.3.14), encoded by (SEED_fig_6666666_304741_peg_844 and SEED_fig_6666666_304741_peg_845 and SEED_fig_6666666_304741_peg_846 and SEED_fig_6666666_304741_peg_849) or (SEED_fig_6666666_304741_peg_843 and SEED_fig_6666666_304741_peg_844 and SEED_fig_6666666_304741_peg_845 and SEED_fig_6666666_304741_peg_846 and SEED_fig_6666666_304741_peg_849) or (SEED_fig_6666666_304741_peg_843 and SEED_fig_6666666_304741_peg_844 and SEED_fig_6666666_304741_peg_845 and SEED_fig_6666666_304741_peg_846 and SEED_fig_6666666_304741_peg_847 and SEED_fig_6666666_304741_peg_848 and SEED_fig_6666666_304741_peg_850).
- 4 H+ [cytosol] + 0.5 O2 [periplasm] + 2 Ferrocytochrome c6 [periplasm] => 2 H+ [periplasm] + H2O [periplasm] + 2 Ferricytochrome c6 [periplasm]. Cytochrome c oxidase, synechocystis (2 protons), no gene assigned.
- Ubiquinone-8 [cytosol] + D-Glucose [periplasm] + H2O [periplasm] => Ubiquinol-8 [cytosol] + D-Gluconate [periplasm] + H+ [periplasm]. Glucose dehydrogenase (ubiquinone-8 as acceptor) (periplasm), encoded by SEED_fig_6666666_304741_peg_1722.
- L-Lactate + Ubiquinone-8 => Pyruvate + Ubiquinol-8 in the cytosol. L-Lactate dehydrogenase (ubiquinone) (EC 1.1.2.3), encoded by SEED_fig_6666666_304741_peg_248.
- L-Lactate + Menaquinone 8 => Menaquinol 8 + Pyruvate in the cytosol. L-Lactate dehydrogenase (menaquinone) (EC 1.1.2.3), encoded by SEED_fig_6666666_304741_peg_248.
- H+ + Menaquinone 8 + NADH => Menaquinol 8 + NAD+ in the cytosol. NADH dehydrogenase (menaquinone-8 & 0 protons), encoded by SEED_fig_6666666_304741_peg_1044 or SEED_fig_6666666_304741_peg_22 or SEED_fig_6666666_304741_peg_353.
- H+ + NADH + Ubiquinone-8 => NAD+ + Ubiquinol-8 in the cytosol. NADH dehydrogenase (ubiquinone-8 ), encoded by SEED_fig_6666666_304741_peg_1044 or SEED_fig_6666666_304741_peg_353.
- 3 H+ [cytosol] + Menaquinone 8 [cytosol] + NADH [cytosol] => Menaquinol 8 [cytosol] + NAD+ [cytosol] + 2 H+ [extracellular space]. NADH dehydrogenase (menaquinone-8 & 2 protons) (EC 1.6.5.3), encoded by SEED_fig_6666666_304741_peg_353.
- 2-Demethylmenaquinone 8 [cytosol] + 3.8 H+ [cytosol] + NADH [cytosol] => 2-Demethylmenaquinol 8 [cytosol] + NAD+ [cytosol] + 2.8 H+ [extracellular space]. NADH dehydrogenase (demethylmenaquinone-8 & 2.8 protons) (EC 1.6.5.3), encoded by SEED_fig_6666666_304741_peg_353.
- 2-Demethylmenaquinone 8 + H+ + NADH => 2-Demethylmenaquinol 8 + NAD+ in the cytosol. NADH dehydrogenase (demethylmenaquinone-8 & 0 protons), encoded by SEED_fig_6666666_304741_peg_1044 or SEED_fig_6666666_304741_peg_353.
- H+ + NADPH + Ubiquinone-8 => NADP+ + Ubiquinol-8 in the cytosol. NADPH Quinone Reductase (Ubiquinone-8), encoded by SEED_fig_6666666_304741_peg_1362.
- H+ + Menaquinone 8 + NADPH => Menaquinol 8 + NADP+ in the cytosol. NADPH Quinone Reductase (Menaquinone-8), encoded by SEED_fig_6666666_304741_peg_22.
- NAD+ + NADPH => NADH + NADP+ in the cytosol. NAD transhydrogenase (EC 1.6.1.3), encoded by SEED_fig_6666666_304741_peg_47 or (SEED_fig_6666666_304741_peg_1641 and SEED_fig_6666666_304741_peg_1642).
- 5 H+ + 3 NADH + Nitrite => 2 H2O + 3 NAD+ + Ammonium in the cytosol. Nitrite Reductase (NADH) (EC 1.7.1.4), encoded by SEED_fig_6666666_304741_peg_107 or SEED_fig_6666666_304741_peg_108 or SEED_fig_6666666_304741_peg_109 or (SEED_fig_6666666_304741_peg_108 and SEED_fig_6666666_304741_peg_109).
- H+ + NADPH + Ubiquinone => NADP+ + Ubiquinol in the cytosol. QRr, encoded by SEED_fig_6666666_304741_peg_1362.
- FADH2 + Ubiquinone-8 => FAD + Ubiquinol-8 in the cytosol. Succinate dehyrdogenase, encoded by SEED_fig_6666666_304741_peg_2226.
- Ubiquinone-8 + Succinate => Fumarate + Ubiquinol-8 in the cytosol. Succinate dehydrogenase (irreversible), encoded by SEED_fig_6666666_304741_peg_2226 or (SEED_fig_6666666_304741_peg_2224 and SEED_fig_6666666_304741_peg_2226) or (SEED_fig_6666666_304741_peg_2223 and SEED_fig_6666666_304741_peg_2224 and SEED_fig_6666666_304741_peg_2225 and SEED_fig_6666666_304741_peg_2226).
- NADH [cytosol] + NADP+ [cytosol] + 2 H+ [extracellular space] => 2 H+ [cytosol] + NAD+ [cytosol] + NADPH [cytosol]. NAD(P) transhydrogenase (EC 1.6.1.1), encoded by SEED_fig_6666666_304741_peg_1641 and SEED_fig_6666666_304741_peg_1642.
- NADH [cytosol] + NADP+ [cytosol] + 2 H+ [periplasm] => 2 H+ [cytosol] + NAD+ [cytosol] + NADPH [cytosol]. NAD(P) transhydrogenase (periplasm) (EC 1.6.1.1), encoded by SEED_fig_6666666_304741_peg_1641 and SEED_fig_6666666_304741_peg_1642.
- H+ + NADPH + Oxidized thioredoxin => NADP+ + Reduced thioredoxin in the cytosol. Thioredoxin reductase (NADPH) (EC 1.8.1.9), encoded by SEED_fig_6666666_304741_peg_2008 or SEED_fig_6666666_304741_peg_2502 or SEED_fig_6666666_304741_peg_2673 or SEED_fig_6666666_304741_peg_2684 or (SEED_fig_6666666_304741_peg_1033 and SEED_fig_6666666_304741_peg_2673).
- 0.5 O2 + 2 Ferrocytochrome c C42H53FeN8O6S2 => H2O + 2 Ferricytochrome c in the cytosol. CYO1b, encoded by (SEED_fig_6666666_304741_peg_541 and SEED_fig_6666666_304741_peg_543 and SEED_fig_6666666_304741_peg_544) or (SEED_fig_6666666_304741_peg_1178 and SEED_fig_6666666_304741_peg_1179 and SEED_fig_6666666_304741_peg_1180 and SEED_fig_6666666_304741_peg_1181) or (SEED_fig_6666666_304741_peg_541 and SEED_fig_6666666_304741_peg_542 and SEED_fig_6666666_304741_peg_543 and SEED_fig_6666666_304741_peg_544).
- 2 H+ [cytosol] + Ubiquinol-8 [cytosol] + 2 Ferricytochrome c [cytosol] => Ubiquinone-8 [cytosol] + 2 H+ [periplasm] + 2 Ferrocytochrome c C42H53FeN8O6S2 [cytosol]. CYO1 KT, encoded by SEED_fig_6666666_304741_peg_658 and SEED_fig_6666666_304741_peg_659 and SEED_fig_6666666_304741_peg_660.

Genes: SEED_fig_6666666_304741_peg_844, SEED_fig_6666666_304741_peg_845, SEED_fig_6666666_304741_peg_846, SEED_fig_6666666_304741_peg_849, SEED_fig_6666666_304741_peg_843, SEED_fig_6666666_304741_peg_847, SEED_fig_6666666_304741_peg_848, SEED_fig_6666666_304741_peg_850, SEED_fig_6666666_304741_peg_541, SEED_fig_6666666_304741_peg_543, SEED_fig_6666666_304741_peg_544, SEED_fig_6666666_304741_peg_1178, SEED_fig_6666666_304741_peg_1179, SEED_fig_6666666_304741_peg_1180, SEED_fig_6666666_304741_peg_1181, SEED_fig_6666666_304741_peg_542, SEED_fig_6666666_304741_peg_658, SEED_fig_6666666_304741_peg_659, SEED_fig_6666666_304741_peg_660, SEED_fig_6666666_304741_peg_1722, SEED_fig_6666666_304741_peg_248, SEED_fig_6666666_304741_peg_1044, SEED_fig_6666666_304741_peg_22, SEED_fig_6666666_304741_peg_353, SEED_fig_6666666_304741_peg_1362, SEED_fig_6666666_304741_peg_47, SEED_fig_6666666_304741_peg_1641, SEED_fig_6666666_304741_peg_1642, SEED_fig_6666666_304741_peg_107, SEED_fig_6666666_304741_peg_108, SEED_fig_6666666_304741_peg_109, SEED_fig_6666666_304741_peg_2226, SEED_fig_6666666_304741_peg_2224, SEED_fig_6666666_304741_peg_2223, SEED_fig_6666666_304741_peg_2225, SEED_fig_6666666_304741_peg_2008, SEED_fig_6666666_304741_peg_2502, SEED_fig_6666666_304741_peg_2673, SEED_fig_6666666_304741_peg_2684, SEED_fig_6666666_304741_peg_1033